Transport, extracellular in Salmonella enterica subsp. enterica serovar Typhimurium str. LT2
Subsystem of Published model iRR1083, a genome-scale metabolic model of Salmonella enterica subsp. enterica serovar Typhimurium str. LT2. It holds 69 reactions and 60 genes.
The model file names no subsystems; reactions are grouped by the subsystem or pathway that their identifiers have in BiGG, VMH, KEGG or MetaCyc, so a group may be only a fragment of its pathway.

- Acetaldehyde [extra_organism] ⇌ Acetaldehyde [cytosol]. acetaldehyde reversible transport, no gene assigned.
- N Acetyl D mannosamine [extra_organism] + Phosphoenolpyruvate [cytosol] → N Acetyl D mannosamine 6 phosphate [cytosol] + Pyruvate [cytosol]. N acetyl D mannosamine transport via PTS, encoded by manX [STM1830] and manY [STM1831] and manZ [STM1832] and ptsH [STM2431] and ptsI [STM2432].
- H [extra_organism] + Pyruvate [extra_organism] ⇌ H [cytosol] + Pyruvate [cytosol]. pyruvate reversible transport via proton symport, no gene assigned.
- N Acetylneuraminate [extra_organism] + H [extra_organism] → N Acetylneuraminate [cytosol] + H [cytosol]. N acetylneuraminate proton symport, encoded by nanT [STM3338].
- Adenine [extra_organism] + H [extra_organism] ⇌ Adenine [cytosol] + H [cytosol]. adenine transport via proton symport reversible, encoded by yicE [STM3747].
- L Alanine [extra_organism] + H [extra_organism] → L Alanine [cytosol] + H [cytosol]. L alanine transport in via proton symport, encoded by cycA [STM4398].
- L Aspartate [extra_organism] + H [extra_organism] → L Aspartate [cytosol] + H [cytosol]. L aspartate transport in via proton symport, encoded by gltP [STM4283].
- L Aspartate [extra_organism] + 2 H [extra_organism] → L Aspartate [cytosol] + 2 H [cytosol]. Aspartate transport via proton symport 2 H, encoded by dctA [STM3614].
- L Aspartate [extra_organism] + 3 H [extra_organism] → L Aspartate [cytosol] + 3 H [cytosol]. L asparate transport via proton symport 3 H, encoded by dcuA [STM4325] or STM3599 or dcuB [STM4301].
- ATP [cytosol] + Cob I alamin [extra_organism] + H2O [cytosol] → ADP [cytosol] + Cob I alamin [cytosol] + H [cytosol] + Phosphate [cytosol]. Cob 1 alamin transport via ABC system (EC 3.6.3.33), encoded by btuB [STM4130] and btuC [STM1340] and btuD [STM1342] and btuF [STM0206].
- Citrate [extra_organism] + H [extra_organism] → Citrate [cytosol] + H [cytosol]. citrate transport in via proton symport, encoded by citA [STM0689].
- Citrate [extra_organism] + Sodium [extra_organism] → Citrate [cytosol] + Sodium [cytosol]. Citrate transport via sodium symport, encoded by (STM2786 and STM2787 and STM2788) or STM0057.
- CO2 [extra_organism] ⇌ CO2 [cytosol]. CO2 transport out via diffusion, no gene assigned.
- L Carnitine [extra_organism] + gamma butyrobetaine [cytosol] → L Carnitine [cytosol] + gamma butyrobetaine [extra_organism]. Carnitinebutyrobetaine antiporter, encoded by caiT [STM0074].
- ATP [cytosol] + Co2 [extra_organism] + H2O [cytosol] → ADP [cytosol] + Co2 [cytosol] + H [cytosol] + Phosphate [cytosol]. Cobalt transport via ABC system, encoded by cbiM [STM2023] and cbiN [STM2022] and cbiO [STM2020] and cboQ [STM2021].
- Deoxyadenosine [extra_organism] + H [extra_organism] → Deoxyadenosine [cytosol] + H [cytosol]. deoxyadenosine transport in via proton symport, encoded by nupG [STM3113] or nupC [STM2409].
- meso 2 6 Diaminoheptanedioate [extra_organism] + ATP [cytosol] + H2O [cytosol] → meso 2 6 Diaminoheptanedioate [cytosol] + ADP [cytosol] + H [cytosol] + Phosphate [cytosol]. M diaminopimelic acid ABC transport, no gene assigned.
- Deoxycytidine [extra_organism] + H [extra_organism] → Deoxycytidine [cytosol] + H [cytosol]. deoxycytidine transport in via proton symport, encoded by nupG [STM3113] or nupC [STM2409].
- Deoxyguanosine [extra_organism] + H [extra_organism] → Deoxyguanosine [cytosol] + H [cytosol]. deoxyguanosine transport in via proton symport, encoded by nupG [STM3113].
- Deoxyinosine [extra_organism] + H [extra_organism] → Deoxyinosine [cytosol] + H [cytosol]. deoxyinosine transport in via proton symport, encoded by nupG [STM3113].
- Deoxyuridine [extra_organism] + H [extra_organism] → Deoxyuridine [cytosol] + H [cytosol]. deoxyuridine transport in via proton symport, encoded by nupG [STM3113] or nupC [STM2409].
- H [extra_organism] + D Lactate [extra_organism] ⇌ H [cytosol] + D Lactate [cytosol]. D lactate transport via proton symport, encoded by lldP [STM3692].
- Formate [extra_organism] ⇌ Formate [cytosol]. formate transport via diffusion, encoded by focA [STM0974].
- D Fructose [extra_organism] + Phosphoenolpyruvate [cytosol] → D Fructose 6 phosphate [cytosol] + Pyruvate [cytosol]. Fructose transport via PEPPyr PTS f6p generating, encoded by manX [STM1830] and manY [STM1831] and manZ [STM1832] and ptsH [STM2431] and ptsI [STM2432].
- L Fucose [extra_organism] + H [extra_organism] ⇌ L Fucose [cytosol] + H [cytosol]. L fucose transport via proton symport, encoded by STM3792.
- Fumarate [extra_organism] + 2 H [extra_organism] → Fumarate [cytosol] + 2 H [cytosol]. Fumarate transport via proton symport 2 H, encoded by dctA [STM3614].
- D Glucose [extra_organism] + H [extra_organism] → D Glucose [cytosol] + H [cytosol]. D glucose transport in via proton symport, encoded by galP [STM3091].
- L Glutamate [extra_organism] + H [extra_organism] → L Glutamate [cytosol] + H [cytosol]. L glutamate transport in via proton symport, encoded by gltP [STM4283].
- Glycolate [extra_organism] + H [extra_organism] ⇌ Glycolate [cytosol] + H [cytosol]. glycolate transport via proton symport reversible, encoded by lldP [STM3692].
- Glycine [extra_organism] + H [extra_organism] → Glycine [cytosol] + H [cytosol]. glycine transport in via proton symport, encoded by cycA [STM4398].
- Guanosine [extra_organism] + H [extra_organism] → Guanosine [cytosol] + H [cytosol]. guanosine transport in via proton symport, encoded by nupG [STM3113].
- Guanine [extra_organism] ⇌ Guanine [cytosol]. Guanine transport, no gene assigned.
- Guanine [extra_organism] + H [extra_organism] → Guanine [cytosol] + H [cytosol]. guanine transport in via proton symport, encoded by yicE [STM3747].
- Hydrogen sulfide [extra_organism] ⇌ Hydrogen sulfide [cytosol]. h2s transport diffusion, no gene assigned.
- H [extra_organism] + L Histidine [extra_organism] → H [cytosol] + L Histidine [cytosol]. L histidine transport in via proton symport, encoded by aroP [STM0150].
- Hypoxanthine [extra_organism] ⇌ Hypoxanthine [cytosol]. Hypoxanthine transport, no gene assigned.
- L Isoleucine [extra_organism] + Sodium [extra_organism] → L Isoleucine [cytosol] + Sodium [cytosol]. L isoleucine transport in via sodium symport, encoded by brnQ [STM0399].
- H [extra_organism] + K [cytosol] → H [cytosol] + K [extra_organism]. potassium transport out via proton antiport, encoded by kefB [STM3457] or kefC [STM0086].
- L Leucine [extra_organism] + Sodium [extra_organism] → L Leucine [cytosol] + Sodium [cytosol]. L leucine transport in via sodium symport, encoded by brnQ [STM0399].
- H [extra_organism] + L Lactate [extra_organism] ⇌ H [cytosol] + L Lactate [cytosol]. L lactate reversible transport via proton symport, encoded by lldP [STM3692].
- ATP [cytosol] + H2O [cytosol] + Maltopentaose [extra_organism] → ADP [cytosol] + H [cytosol] + Maltopentaose [cytosol] + Phosphate [cytosol]. maltopentaose transport via ABC system, encoded by malE [STM4229] and malF [STM4228] and malG [STM4227] and malK [STM4230].
- ATP [cytosol] + H2O [cytosol] + Maltotetraose [extra_organism] → ADP [cytosol] + H [cytosol] + Maltotetraose [cytosol] + Phosphate [cytosol]. maltotetraose transport via ABC system (EC 3.6.3), encoded by malE [STM4229] and malF [STM4228] and malG [STM4227] and malK [STM4230].
- 2 H [extra_organism] + L Malate [extra_organism] → 2 H [cytosol] + L Malate [cytosol]. Malate transport via proton symport 2 H, encoded by dctA [STM3614].
- 3 H [extra_organism] + L Malate [extra_organism] → 3 H [cytosol] + L Malate [cytosol]. Malate transport via proton symport 3 H, encoded by STM3599 or dcuB [STM4301] or dcuA [STM4325].
- D Mannose 6 phosphate [extra_organism] + 2 Phosphate [cytosol] → D Mannose 6 phosphate [cytosol] + 2 Phosphate [extra_organism]. Mannose 6 phosphate transport via phosphate antiport, encoded by uhpT [STM3787].
- H [extra_organism] + Mellibiose [extra_organism] → H [cytosol] + Mellibiose [cytosol]. Mellibiose transport in via symport, encoded by melB [STM4299].
- H [extra_organism] + Sodium [cytosol] → H [cytosol] + Sodium [extra_organism]. sodium transport out via proton antiport, encoded by chaA [STM1771].
- 3 H [extra_organism] + 2 Sodium [cytosol] → 3 H [cytosol] + 2 Sodium [extra_organism]. sodium proton antiporter HNA is 15, encoded by nhaB [STM1806].
- Ammonium [extra_organism] ⇌ Ammonium [cytosol]. ammonium transport via diffusion, encoded by amtB [STM0463].
- H [extra_organism] + Nitrite [extra_organism] ⇌ H [cytosol] + Nitrite [cytosol]. nitrite transport in via proton symport reversible, encoded by narK [STM1765] or nirC [STM3476].
- O2 [extra_organism] ⇌ O2 [cytosol]. O2 transport in via diffusion, no gene assigned.
- Oxaloacetate [extra_organism] ⇌ Oxaloacetate [cytosol]. Oxaloacetic acid transport reaction (EC 5.3.2.2), no gene assigned.
- H [extra_organism] + L Phenylalanine [extra_organism] → H [cytosol] + L Phenylalanine [cytosol]. L phenylalanine transport inout via proton symport, encoded by pheP [STM0568] or aroP [STM0150].
- Sodium [extra_organism] + R Pantothenate [extra_organism] → Sodium [cytosol] + R Pantothenate [cytosol]. Pantothenate sodium symporter, encoded by panF [STM3382].
- H [extra_organism] + L Proline [extra_organism] → H [cytosol] + L Proline [cytosol]. L proline transport in via proton symport, encoded by proP [STM4290].
- Sodium [extra_organism] + L Proline [extra_organism] → Sodium [cytosol] + L Proline [cytosol]. NaProline L symporter, encoded by putP [STM1125].
- L Ornithine [cytosol] + Putrescine [extra_organism] ⇌ L Ornithine [extra_organism] + Putrescine [cytosol]. putrescineornithine antiporter, encoded by potE [STM0700].
- H [extra_organism] + Putrescine [extra_organism] ⇌ H [cytosol] + Putrescine [cytosol]. putrescine transport in via proton symport reversible, encoded by potE [STM0700].
- Sodium [extra_organism] + L Serine [extra_organism] → Sodium [cytosol] + L Serine [cytosol]. L serine via sodium symport, encoded by ygjU [STM3225].
- Sodium [extra_organism] + L Threonine [extra_organism] → Sodium [cytosol] + L Threonine [cytosol]. L threonine via sodium symport, encoded by ygjU [STM3225].
- Urea [extra_organism] ⇌ Urea [cytosol]. Urea transport via facilitate diffusion, encoded by glpF [STM4087].
- H [extra_organism] + Uridine [extra_organism] → H [cytosol] + Uridine [cytosol]. uridine transport in via proton symport, encoded by xapB [STM2421] or nupC [STM2409] or nupG [STM3113].
- Sodium [extra_organism] + L Valine [extra_organism] → Sodium [cytosol] + L Valine [cytosol]. L valine transport in via sodium symport, encoded by brnQ [STM0399].
- Xanthine [extra_organism] ⇌ Xanthine [cytosol]. xanthine reversible transport, encoded by STM3631.
- 1 5 Diaminopentane [cytosol] + H [extra_organism] + L Lysine [extra_organism] → 1 5 Diaminopentane [extra_organism] + H [cytosol] + L Lysine [cytosol]. LysineCadaverine antiporter, encoded by cadB [STM2558].
- H [extra_organism] + L Lysine [cytosol] → H [cytosol] + L Lysine [extra_organism]. L lysine transport out via proton antiport, encoded by yggA [STM3066].
- Citrate [extra_organism] + Succinate [cytosol] → Citrate [cytosol] + Succinate [extra_organism]. Citrate transport via succinate antiport, encoded by citT [STM0618].
- 2 H [extra_organism] + Succinate [extra_organism] → 2 H [cytosol] + Succinate [cytosol]. succinate transport via proton symport 2 H, encoded by dctA [STM3614].
- 3 H [extra_organism] + Succinate [extra_organism] → 3 H [cytosol] + Succinate [cytosol]. Succintate transport via proton symport 3 H, encoded by dcuA [STM4325] or dcuB [STM4301] or STM3599.